Fructose and mannose metabolism in Cyanothece sp. (strain ATCC 51142)
Subsystem of Path2Models BMID000000140789, a genome-scale metabolic model of Cyanothece sp. (strain ATCC 51142). It holds 13 reactions and 17 genes.
The model assigns no subsystems; reactions are grouped by the KEGG pathway of their KEGG reaction, so a group may be only a fragment of its pathway. Arrows are two-way because the pipeline did not curate directions.

- D-fructofuranose 1,6-bisphosphate(4-) <-> D-glyceraldehyde 3-phosphate + glycerone phosphate in the intracellular. D-fructose-1,6-bisphosphate D-glyceraldehyde-3-phosphate-lyase (glycerone-phosphate-forming) (EC 4.1.2.13), encoded by cce_1357 or cce_4254. KEGG R01068, R01070.
- glycerone phosphate <-> D-glyceraldehyde 3-phosphate in the intracellular. D-glyceraldehyde-3-phosphate aldose-ketose-isomerase (EC 5.3.1.1), encoded by cce_4304. KEGG R01015.
- D-glyceraldehyde + glycerone phosphate <-> D-fructofuranose 1-phosphate(2-) in the intracellular. D-Fructose 1-phosphate D-glyceraldehyde-3-phosphate-lyase (EC 4.1.2.13), encoded by cce_1357 or cce_4254. KEGG R02568.
- H(+) + D-fructofuranose 1,6-bisphosphate(4-) + ADP <-> ATP + beta-D-fructofuranose 6-phosphate(2-) in the intracellular. ATP:D-fructose-6-phosphate 1-phosphotransferase (EC 2.7.1.11), encoded by cce_0669 or cce_3253 or cce_3974 or cce_4758. KEGG R00756, R04779.
- H2O + D-fructofuranose 1,6-bisphosphate(4-) <-> beta-D-fructofuranose 6-phosphate(2-) + phosphate in the intracellular. D-Fructose-1,6-bisphosphate 1-phosphohydrolase (EC 3.1.3.11), encoded by cce_3974 or cce_4758 or cce_0669 or cce_3253. KEGG R00762, R04780.
- H(+) + ADP + beta-D-fructofuranose 6-phosphate(2-) <-> beta-D-fructofuranose + ATP in the intracellular. ATP:D-fructose 6-phosphotransferase (EC 2.7.1.1, 2.7.1.4), encoded by cce_4168. KEGG R00760, R00867.
- beta-D-fructofuranose 6-phosphate(2-) <-> D-mannopyranose 6-phosphate(2-) in the intracellular. D-mannose-6-phosphate aldose-ketose-isomerase (EC 5.3.1.8), encoded by cce_2771 or cce_4404. KEGG R00772, R01819.
- alpha-D-mannose 1-phosphate(2-) <-> D-mannopyranose 6-phosphate(2-) in the intracellular. D-mannose 6-phosphate 1,6-phosphomutase (EC 5.4.2.8), encoded by cce_2061. KEGG R01818.
- H(+) + D-fructofuranose 1,6-bisphosphate(4-) + phosphate <-> diphosphate(3-) + beta-D-fructofuranose 6-phosphate(2-) in the intracellular. diphosphate:D-fructose-6-phosphate 1-phosphotransferase (EC 2.7.1.90), encoded by cce_0669 or cce_3253 or cce_3974 or cce_4758. KEGG R00764, R02073.
- H(+) + GTP + alpha-D-mannose 1-phosphate(2-) <-> diphosphate(3-) + GDP-alpha-D-mannose in the intracellular. GTP:alpha-D-mannose-1-phosphate guanylyltransferase (EC 2.7.7.13), encoded by cce_0336 or cce_2061 or cce_2253. KEGG R00885.
- H2O + GDP-4-dehydro-6-deoxy-alpha-D-mannose(2-) <-> GDP-alpha-D-mannose in the intracellular. GDP-mannose 4,6-hydro-lyase (GDP-4-dehydro-6-deoxy-D-mannose-forming) (EC 4.2.1.47), encoded by cce_3233 or cce_3335. KEGG R00888.
- H(+) + GDP-alpha-D-mannose + phosphate <-> H(+) + GDP(2-) + alpha-D-mannose 1-phosphate(2-) in the intracellular. GDP:D-mannose-1-phosphate guanylyltransferase (EC 2.7.7.22), encoded by cce_0336 or cce_2061 or cce_2253. KEGG R00883.
- H(+) + GDP-4-dehydro-6-deoxy-alpha-D-mannose(2-) + NADPH <-> GDP-beta-L-fucose(2-) + NADP(+) in the intracellular. GDP-L-fucose:NADP+ 4-oxidoreductase (3,5-epimerizing) (EC 1.1.1.271), encoded by cce_0044 or cce_3232. KEGG R05692.